Folate transport and metabolism - Cereibacter sphaeroides 2.4.1
KEGG pathway rsp04981
Organism: Cereibacter sphaeroides 2.4.1 (Prokaryotes > Bacteria > Alphaproteobacteria > Cereibacter)
Derived from the reference map by orthology, which does not show that the pathway is active here.
Class: Organismal Systems > Digestive system

Genes:
  RSP_1898: 5-formyltetrahydrofolate cyclo-ligase [K01934; EC 6.3.3.2]
  folA (RSP_0389): dihydrofolate reductase [K00287; EC 1.5.1.3]
  SHMT (RSP_0823): serine hydroxymethyltransferase protein [K00600; EC 2.1.2.1]
  RSP_0390: thymidylate synthase [K00560; EC 2.1.1.45]
  RSP_2124: methionine synthase I [K00548; EC 2.1.1.13]
  RSP_2768: Pterin binding enzyme [K00548; EC 2.1.1.13]
  RSP_3346: methionine synthase (B12-dependent) [K00548; EC 2.1.1.13]
  RSP_3347: methionine synthase (B12-dependent) [K00548; EC 2.1.1.13]
